Pathway: Sulfur metabolism - Vibrio sp. NTOU-M3
KEGG pathway vio00920
Organism: Vibrio sp. NTOU-M3 (Prokaryotes > Bacteria > other Gammaproteobacteria > Vibrio)
Genes are placed on KEGG's reference pathway by orthology. The organism may not use every step.
Only part of this genome's gene assignments is listed here.
Class: Metabolism > Energy metabolism

Sulfur is an essential element for life and the metabolism of organic sulfur compounds plays an important role in the global sulfur cycle. Sulfur occurs in various oxidation states ranging from +6 in sulfate to -2 in sulfide (H2S). Sulfate reduction can occur in both an energy consuming assimilatory pathway and an energy producing dissimilatory pathway. The assimilatory pathway, which is found in a wide range of organisms, produces reduced sulfur compounds for the biosynthesis of S-containing amino acids and does not lead to direct excretion of sulfide. In the dissimilatory pathway, which is restricted to obligatory anaerobic bacterial and archaeal lineages, sulfate (or sulfur) is the terminal electron acceptor of the respiratory chain producing large quantities of inorganic sulfide. Both pathways start from the activation of sulfate by reaction with ATP to form adenylyl sulfate (APS). In the assimilatory pathway APS is converted to 3'-phosphoadenylyl sulfate (PAPS) and then reduced to sulfite, and sulfite is further reduced to sulfide by the assimilatory sulfite reductase. In the dissimilatory pathway APS is directly reduced to sulfite, and sulfite is further reduced to sulfide by the dissimilatory sulfite reductase. The capacity for oxidation of sulfur is quite widespread among bacteria and archaea, comprising phototrophs and chemolithoautotrophs. The SOX (sulfur-oxidation) system is a well-known sulfur oxidation pathway and is found in both photosynthetic and non-photosynthetic sulfur-oxidizing bacteria. Green sulfur bacteria and purple sulfur bacteria carry out anoxygenic photosynthesis with reduced sulfur compounds such as sulfide and elemental sulfur, as well as thiosulfate (in some species with the SOX system), as the electron donor for photoautotrophic growth. In some chemolithoautotrophic sulfur oxidizers (such as Thiobacillus denitrificans), it has been suggested that dissimilatory sulfur reduction enzymes operate in the reverse direction, forming a sulfur oxidation pathway from sulfite to APS and then to sulfate.

Assimilatory sulfate reduction, sulfate => H2S (module M00176, complete in this genome):
1. Sulfate <=> Adenylyl sulfate. ATP + Sulfate <=> Diphosphate + Adenylyl sulfate (R00529, EC 2.7.7.4). Catalysed by sulfate adenylyltransferase subunit 1: cysN (AB2S62_13020); sulfate adenylyltransferase subunit 2: cysD (AB2S62_13025).
2. Adenylyl sulfate => 3'-Phosphoadenylyl sulfate. ATP + Adenylyl sulfate <=> ADP + 3'-Phosphoadenylyl sulfate (R00509, EC 2.7.1.25). Catalysed by adenylylsulfate kinase: cysC (AB2S62_13010).
3. 3'-Phosphoadenylyl sulfate => Sulfite. Thioredoxin + 3'-Phosphoadenylyl sulfate <=> Thioredoxin disulfide + Sulfite + Adenosine 3',5'-bisphosphate (R02021, EC 1.8.4.8). Catalysed by phosphoadenosine phosphosulfate reductase: AB2S62_12960.
4. Sulfite <=> Hydrogen sulfide. Hydrogen sulfide + 3 NADP+ + 3 H2O <=> Sulfite + 3 NADPH + 3 H+ (R00858, EC 1.8.1.2). Catalysed by sulfite reductase (NADPH) flavoprotein alpha-component: AB2S62_12970; sulfite reductase (NADPH) hemoprotein beta-component: cysI (AB2S62_12965); anaerobic sulfite reductase subunit C: asrC (AB2S62_06785); anaerobic sulfite reductase subunit A: asrA (AB2S62_06795); anaerobic sulfite reductase subunit B: asrB (AB2S62_06790).

Cysteine biosynthesis, serine => cysteine (module M00021, complete in this genome):
1. L-Serine => O-Acetyl-L-serine. L-Serine + Acetyl-CoA <=> O-Acetyl-L-serine + CoA (R00586, EC 2.3.1.30). Catalysed by serine O-acetyltransferase: cysE (AB2S62_01000).
2. O-Acetyl-L-serine + Hydrogen sulfide => L-Cysteine. O-Acetyl-L-serine + Hydrogen sulfide <=> L-Cysteine + Acetate (R00897, EC 2.5.1.47). Catalysed by cysteine synthase: cysK (AB2S62_03680).

Further reactions:
- 3'-Phosphoadenylyl sulfate => Adenylyl sulfate. 3'-Phosphoadenylyl sulfate + H2O <=> Adenylyl sulfate + Orthophosphate (R00508, EC 3.1.3.7). Catalysed by 3'(2'), 5'-bisphosphate nucleotidase: cysQ (AB2S62_00330).
- Sulfite <=> Hydrogen sulfide. Sulfite + 3 NADH + 3 H+ <=> Hydrogen sulfide + 3 NAD+ + 3 H2O (R10146). Catalysed by anaerobic sulfite reductase subunit C: asrC; anaerobic sulfite reductase subunit A: asrA; anaerobic sulfite reductase subunit B: asrB.
- O-Succinyl-L-homoserine + Hydrogen sulfide => Succinate + L-Homocysteine. O-Succinyl-L-homoserine + Hydrogen sulfide <=> L-Homocysteine + Succinate (R01288, EC 2.5.1.48). Catalysed by cystathionine gamma-synthase: AB2S62_00900.
- Dimethyl sulfoxide => Dimethyl sulfide. Dimethyl sulfide + Menaquinone + H2O <=> Dimethyl sulfoxide + Menaquinol (R09501, EC 1.8.5.3). Catalysed by anaerobic dimethyl sulfoxide reductase subunit A: AB2S62_05965.
- Thiosulfate => Sulfite. Thiosulfate + Cyanide ion <=> Sulfite + Thiocyanate (R01931, EC 2.8.1.1). Catalysed by thiosulfate/3-mercaptopyruvate sulfurtransferase: AB2S62_21560; thiosulfate sulfurtransferase: glpE (AB2S62_13795); thiosulfate sulfurtransferase: AB2S62_20545.
- L-Homoserine => O-Succinyl-L-homoserine. Succinyl-CoA + L-Homoserine <=> CoA + O-Succinyl-L-homoserine (R01777, EC 2.3.1.46). Catalysed by homoserine O-succinyltransferase/O-acetyltransferase: metA (AB2S62_06775).

Modules complete in this genome:
- Cysteine biosynthesis, serine => cysteine (M00021)
- Assimilatory sulfate reduction, sulfate => H2S (M00176)
